One subsystem of AGORA2 Escherichia coli DEC12C, a genome-scale metabolic model of Escherichia coli DEC12C, version 2.01: 21 reactions and 20 genes.

- Acetyl-CoA + Butanoyl-CoA ⇌ 3-Oxohexanoyl-CoA + CoA in the cytosol. acetyl-CoA C-acyltransferase (butanoyl-CoA) (r) (EC 2.3.1.16), encoded by (BC87_RS02715 or WP_000531954.1 or BC87_RS10595 or WP_000438743.1) or (BC87_RS10595 or BC87_RS02715 or BC87_RS07850 or WP_000656022.1).
- Acetyl-CoA + Hexanoyl-CoA (n-C6:0CoA) ⇌ 3-Oxooctanoyl-CoA + CoA in the cytosol. acetyl-CoA C-acyltransferase (hexanoyl-CoA) (r) (EC 2.3.1.16), encoded by BC87_RS02715 or BC87_RS10595 or WP_000531954.1 or WP_000438743.1.
- Acetyl-CoA + Octanoyl-CoA (n-C8:0CoA) ⇌ 3-Oxodecanoyl-CoA + CoA in the cytosol. acetyl-CoA C-acyltransferase (octanoyl-CoA) (r) (EC 2.3.1.16), encoded by WP_000531954.1 or BC87_RS10595 or WP_000438743.1 or BC87_RS02715.
- Acetyl-CoA + Decanoyl-CoA (n-C10:0CoA) ⇌ 3-Oxododecanoyl-CoA + CoA in the cytosol. acetyl-CoA C-acyltransferase (decanoyl-CoA) (r) (EC 2.3.1.16), encoded by WP_000438743.1 or BC87_RS10595 or WP_000531954.1 or BC87_RS02715.
- Acetyl-CoA + Dodecanoyl-CoA (n-C12:0CoA) ⇌ 3-Oxotetradecanoyl-CoA + CoA in the cytosol. acetyl-CoA C-acyltransferase (dodecanoyl-CoA) (r) (EC 2.3.1.16), encoded by WP_000438743.1 or WP_000531954.1 or BC87_RS10595 or BC87_RS02715.
- Acetyl-CoA + Tetradecanoyl-CoA (n-C14:0CoA) ⇌ 3-oxopalmitoyl-CoA(4-) + CoA in the cytosol. acetyl-CoA C-acyltransferase (tetradecanoyl-CoA) (r) (EC 2.3.1.16), encoded by WP_000531954.1 or BC87_RS10595 or WP_000438743.1 or BC87_RS02715.
- H2O + O-Acylcarnitine ⇌ R total + L-Carnitine + H+ in the cytosol. O-Acylcarnitine acylhydrolase, encoded by WP_000815418.1 or BC87_RS19240.
- L-Carnitine + crotonobetainyl-CoA ⇌ L-Carnitinyl-CoA + crotonobetaine in the cytosol. crotonobetainyl-CoA: carnitine CoA transferase (EC 2.8.3.21), encoded by BC87_RS23015.
- gamma-butyrobetainyl-CoA + NAD+ ⇌ crotonobetainyl-CoA + H+ + NADH in the cytosol. Butyrobetainyl-CoA conversion to crotonobetainyl-CoA, no gene assigned.
- cis,cis-11,14-eicosadienoyl-CoA + H2O → CoA + Cis,Cis-11,14-Eicosadienoic Acid + H+ in the cytosol. Acylcoa Hydrolase, Cis, Cis-11, 14-Eicosadienoyl Coenzyme A, encoded by BC87_RS21285 or BC87_RS11450.
- (13Z,16Z)-Docosadi-13,16-enoyl-CoA + H2O ⇌ CoA + 13,16-Docosadienoic acid + 2 H+ in the cytosol. (13Z,16Z)-Docosadi-13,16-enoyl-CoA hydrolase, encoded by BC87_RS11450 or BC87_RS21285.
- H2O + Octanoyl-ACP (n-C8:0ACP) → acyl carrier protein + H+ + octanoate (n-C8:0) in the cytosol. fatty-acyl-ACP hydrolase (EC 3.1.2.21), encoded by BC87_RS11450 or BC87_RS21285.
- acyl carrier protein + Acetyl-CoA ⇌ Acetyl-ACP + CoA in the cytosol. Acetyl Coenzyme A Acp Transacylase (EC 2.3.1.38), encoded by BC87_RS17440 and BC87_RS17420.
- Decanoyl-ACP (n-C10:0ACP) + H2O ⇌ acyl carrier protein + caprate + H+ in the cytosol. fatty-acyl-ACP hydrolase, encoded by BC87_RS21285 or BC87_RS11450.
- acyl carrier protein + Malonyl-CoA ⇌ CoA + Malonyl-[acyl-carrier protein] in the cytosol. Malonyl Coenzyme A-Acp Transacylase (EC 2.3.1.85), encoded by BC87_RS17435.
- (S)-3-Hydroxyacyl-CoA + NAD+ ⇌ 3-Oxoacyl-CoA + H+ + NADH in the cytosol. (3S)-3-Hydroxyacyl-CoA:NAD+ oxidoreductase, encoded by BC87_RS02710 or BC87_RS10600.
- clupanodonyl CoA + H2O → clupanodonic acid + CoA + H+ in the cytosol. Palmitoyl Coenzyme A Hydrolase (EC 3.1.2.2), encoded by BC87_RS11450 or BC87_RS21285.
- 11Z,14Z,17Z-Eicosatrienoyl Coenzyme A + H2O → 11,14,17-Eicosatrienoic acid + CoA + H+ in the cytosol. Palmitoyl Coenzyme A Hydrolase (EC 3.1.2.2), encoded by BC87_RS11450 or BC87_RS21285.
- adrenyl coenzyme A + H2O → adrenic acid + CoA + H+ in the cytosol. Palmitoyl Coenzyme A Hydrolase (EC 3.1.2.2), encoded by BC87_RS21285 or BC87_RS11450.
- O2 + Palmitoyl-CoA (n-C16:0CoA) + All-trans-Retinol → Retinyl Palmitate + CoA + H2O in the cytosol. Palmitoyl-CoA:retinol O-acyltransferase, encoded by BC87_RS10820 or WP_000086722.1 or WP_000582985.1.
- H2O + leukotriene C4(2-) ⇌ L-glutamate + Leukotriene D4 in the cytosol. (5-Glutamyl)-Peptide:Amino-Acid 5-Glutamyltransferase Arachidonic Acid Metabolism (EC 3.4.19.14), encoded by WP_000513775.1.

Subsystem: Fatty acid oxidation